One subsystem of AGORA2 Escherichia coli KTE233, a genome-scale metabolic model of Escherichia coli KTE233, version 2.01: 27 reactions and 48 genes.

1. alpha-D-mannosyl-3-phosphoglycerate phosphohydrolase
   2-(alpha-D-Mannosyl)-3-phosphoglycerate + H2O <=> H+ + 2(alpha-D-Mannosyl)-D-glycerate + phosphate  (cytosol)
   Genes: WP_000213425.1

2. ATP:erythritol 4-phosphotransferase
   ATP + Erythritol <=> ADP + D-Erythritol 4-phosphate  (cytosol)
   Genes: WP_000136788.1 or A191_RS13015

3. Fructose-2, 6-Bisphosphate 2-Phosphatase, EC 3.1.3.46
   beta-D-fructofuranose 2,6-bisphosphate(4-) + H2O => D-Fructose 6-phosphate + phosphate  (cytosol)
   Genes: A191_RS08015

4. ADP:D-fructose-6-phosphate 1-phosphotransferase
   ADP + D-Fructose 6-phosphate <=> AMP + D-Fructose 1,6-bisphosphate + H+  (cytosol)
   Genes: WP_001547959.1 or A191_RS13865 or WP_001300603.1

5. mannitol-1-phosphate 5-dehydrogenase, EC 1.1.1.17
   D-Mannitol 1-phosphate + NAD+ <=> D-Fructose 6-phosphate + H+ + NADH  (cytosol)
   Genes: (A191_RS14715 or WP_071525045.1 or WP_000645420.1 or WP_071528413.1) or (WP_071528413.1 or WP_000645420.1 or WP_071525045.1 or A191_RS14715)

6. Mannose-6-Phosphate Isomerase, EC 5.3.1.8
   D-Mannose 6-phosphate <=> D-Fructose 6-phosphate  (cytosol)
   Genes: A191_RS02705 or WP_001170674.1 or A191_RS22690 or A191_RS22555

7. sorbitol-6-phosphate dehydrogenase, EC 1.1.1.140
   NAD+ + D-Sorbitol 6-phosphate <=> D-Fructose 6-phosphate + H+ + NADH  (cytosol)
   Genes: A191_RS19370 or A191_RS19370

8. L-fucose isomerase, EC 5.3.1.25
   L-fucose <=> L-fuculose  (cytosol)
   Genes: A191_RS18775 or WP_001547677.1

9. L-fuculokinase, EC 2.7.1.51
   ATP + L-fuculose => ADP + L-Fuculose 1-phosphate + H+  (cytosol)
   Genes: WP_000808374.1 or A191_RS18770

10. L-fuculose 1-phosphate aldolase, EC 4.1.2.17
   L-Fuculose 1-phosphate <=> Dihydroxyacetone phosphate + (S)-lactaldehyde  (cytosol)
   Genes: A191_RS18785 or A191_RS17030

11. D-Fructose 1-Phosphate D-Glyceraldehyde-3-Phosphate-Lyase, EC 4.1.2.13
   D-Fructose 1-phosphate <=> Dihydroxyacetone phosphate + D-Glyceraldehyde  (cytosol)
   Genes: A191_RS18185 or WP_000440775.1

12. Rhamnulose-1-phosphate aldolase, EC 4.1.2.19
   L-Rhamnulose 1-phosphate <=> Dihydroxyacetone phosphate + (S)-lactaldehyde  (cytosol)
   Genes: WP_001547965.1 or A191_RS13130

13. Triokinase, EC 2.7.1.28
   ATP + D-Glyceraldehyde => ADP + Glyceraldehyde 3-phosphate + H+  (cytosol)
   Genes: WP_001299416.1

14. Fucokinase, EC 2.7.1.52
   ATP + L-fucose => ADP + L-Fucose 1-phosphate + H+  (cytosol)
   Genes: WP_000091263.1 or A191_RS21910

15. Hexokinase (D-Mannose:ATP), EC 2.7.1.1, 2.7.1.7
   ATP + D-Mannose => ADP + H+ + D-Mannose 6-phosphate  (cytosol)

16. Phosphomannomutase, EC 5.4.2.8
   D-Mannose 1-phosphate <=> D-Mannose 6-phosphate  (cytosol)
   Genes: A191_RS22695 or A191_RS22560

17. Mannose-1-Phosphate Guanylyltransferase (GDP), EC 2.7.7.22
   GDP + H+ + D-Mannose 1-phosphate => GDP-alpha-D-mannose(2-) + phosphate  (cytosol)
   Genes: (A191_RS22555 or A191_RS22690) or (A191_RS22690 or A191_RS22555)

18. GDP-D-Mannose Dehydratase, EC 4.2.1.47
   GDP-alpha-D-mannose(2-) => GDP-4-dehydro-6-deoxy-alpha-D-mannose(2-) + H2O  (cytosol)
   Genes: WP_000048190.1 or A191_RS22535

19. GDP-L-Fucose Synthase, EC 1.1.1.271
   GDP-4-dehydro-6-deoxy-alpha-D-mannose(2-) + H+ + NADPH => GDP-L-fucose(2-) + NADP+  (cytosol)
   Genes: A191_RS22540

20. Alpha-galactosidase (EC 3.2.1.22)
   H2O + mannotriose (beta-1,4) <=> D-Galactose + Melibiose  (cytosol)
   Genes: A191_RS11810

21. mannitol 1 phosphatase
   H2O + D-Mannitol 1-phosphate => D-Mannitol + phosphate  (cytosol)
   Genes: A191_RS17815 or A191_RS05785

22. L-rhamnose isomerase, EC 5.3.1.14
   L-Rhamnose <=> L-Rhamnulose  (cytosol)
   Genes: (A191_RS13125 or WP_001547966.1) or (A191_RS13125 or WP_001547966.1)

23. rhamnulokinase, EC 2.7.1.5
   ATP + L-Rhamnulose => ADP + H+ + L-Rhamnulose 1-phosphate  (cytosol)
   Genes: WP_000144049.1 or A191_RS13120

24. salicylaldehyde:NAD+ oxidoreductase
   H2O + NAD+ + Salicylaldehyde <=> 2 H+ + NADH + Salicylic acid, o-Hydroxybenzoic acid  (cytosol)
   Genes: A191_RS15400 or WP_000799956.1

25. xylose isomerase, EC 5.3.1.5
   D-glucose <=> D-Fructose  (cytosol)
   Genes: (A191_RS14825 or WP_001149592.1) or (A191_RS12530 or WP_000789986.1)

26. Hexokinase (D-Fructose:ATP), EC 2.7.1.1, 2.7.1.4
   ATP + D-Fructose => ADP + D-Fructose 6-phosphate + H+  (cytosol)

27. Ketohexokinase, EC 2.7.1.3
   ATP + D-Fructose => ADP + D-Fructose 1-phosphate + H+  (cytosol)
   Genes: A191_RS12770

Subsystem: Fructose and mannose metabolism